Synthesis and degradation of ketone bodies in Megasphaera elsdenii DSM 20460
Subsystem of Path2Models BMID000000140722, a genome-scale metabolic model of Megasphaera elsdenii DSM 20460. It holds 1 reaction and 1 gene.
The model assigns no subsystems; reactions are grouped by the KEGG pathway of their KEGG reaction, so a group may be only a fragment of its pathway. Arrows are two-way because the pipeline did not curate directions.

reaction | equation | compartment | EC | gene rule | PMID
Acetyl-CoA:acetyl-CoA C-acetyltransferase | CoA + acetoacetyl-CoA(4-) <-> 2 acetyl-CoA(4-) | intracellular | 2.3.1.16, 2.3.1.9 | MELS_1025 | -